2-Oxocarboxylic acid metabolism - Mesorhizobium australicum
KEGG pathway mam01210
Organism: Mesorhizobium australicum (Prokaryotes > Bacteria > Alphaproteobacteria > Mesorhizobium)
The steps and any description are KEGG's general ones. This genome's genes are matched to them by orthology.
Only part of this genome's gene assignments is listed here.
Class: Pathway map

Valine/isoleucine biosynthesis, pyruvate => valine / 2-oxobutanoate => isoleucine (module M00019, complete in this genome):
1. Pyruvate => (S)-2-Acetolactate. (S)-2-Acetolactate + CO2 <=> 2 Pyruvate (R00226, EC 2.2.1.6). Catalysed by acetolactate synthase I/II/III large subunit: Mesau_00285, Mesau_01574, Mesau_03377, Mesau_03506, Mesau_05361; acetolactate synthase I/III small subunit: Mesau_03507.
2. (S)-2-Acetolactate <=> 3-Hydroxy-3-methyl-2-oxobutanoic acid (R05071, EC 1.1.1.86). Catalysed by ketol-acid reductoisomerase: Mesau_03527.
3. 3-Hydroxy-3-methyl-2-oxobutanoic acid => (R)-2,3-Dihydroxy-3-methylbutanoate. (R)-2,3-Dihydroxy-3-methylbutanoate + NADP+ <=> 3-Hydroxy-3-methyl-2-oxobutanoic acid + NADPH + H+ (R04440, EC 1.1.1.86). Catalysed by ketol-acid reductoisomerase: Mesau_03527.
* Alternative to steps 2-3: (S)-2-Acetolactate => (R)-2,3-Dihydroxy-3-methylbutanoate. (R)-2,3-Dihydroxy-3-methylbutanoate + NADP+ <=> (S)-2-Acetolactate + NADPH + H+ (R04439, EC 1.1.1.86). Catalysed by ketol-acid reductoisomerase: Mesau_03527.
4. (R)-2,3-Dihydroxy-3-methylbutanoate => 3-Methyl-2-oxobutanoic acid. (R)-2,3-Dihydroxy-3-methylbutanoate <=> 3-Methyl-2-oxobutanoic acid + H2O (R04441, EC 4.2.1.9). Catalysed by dihydroxy-acid dehydratase: Mesau_00166, Mesau_03748.
5. 3-Methyl-2-oxobutanoic acid <=> L-Valine. L-Valine + 2-Oxoglutarate <=> 3-Methyl-2-oxobutanoic acid + L-Glutamate (R01214, EC 2.6.1.42). Catalysed by branched-chain amino acid aminotransferase: Mesau_02216, Mesau_04967.
6. New starting compound: 2-Oxobutanoate => (S)-2-Aceto-2-hydroxybutanoate. Pyruvate + 2-Oxobutanoate <=> (S)-2-Aceto-2-hydroxybutanoate + CO2 (R08648, EC 2.2.1.6). Catalysed by acetolactate synthase I/II/III large subunit: Mesau_00285, Mesau_01574, Mesau_03377, Mesau_03506, Mesau_05361; acetolactate synthase I/III small subunit: Mesau_03507.
7. (S)-2-Aceto-2-hydroxybutanoate <=> (R)-3-Hydroxy-3-methyl-2-oxopentanoate (R05069, EC 1.1.1.86). Catalysed by ketol-acid reductoisomerase: Mesau_03527.
8. (R)-3-Hydroxy-3-methyl-2-oxopentanoate => (R)-2,3-Dihydroxy-3-methylpentanoate. (R)-2,3-Dihydroxy-3-methylpentanoate + NADP+ <=> (R)-3-Hydroxy-3-methyl-2-oxopentanoate + NADPH + H+ (R05068, EC 1.1.1.86). Catalysed by ketol-acid reductoisomerase: Mesau_03527.
9. (R)-2,3-Dihydroxy-3-methylpentanoate => (S)-3-Methyl-2-oxopentanoic acid. (R)-2,3-Dihydroxy-3-methylpentanoate <=> (S)-3-Methyl-2-oxopentanoic acid + H2O (R05070, EC 4.2.1.9). Catalysed by dihydroxy-acid dehydratase: Mesau_00166, Mesau_03748.
10. (S)-3-Methyl-2-oxopentanoic acid <=> L-Isoleucine. L-Isoleucine + 2-Oxoglutarate <=> (S)-3-Methyl-2-oxopentanoic acid + L-Glutamate (R02199, EC 2.6.1.42). Catalysed by branched-chain amino acid aminotransferase: Mesau_02216, Mesau_04967.

Citrate cycle, first carbon oxidation, oxaloacetate => 2-oxoglutarate (module M00010, complete in this genome):
1. Oxaloacetate + Acetyl-CoA => Citrate. Citrate + CoA <=> Acetyl-CoA + H2O + Oxaloacetate (R00351, EC 2.3.3.1). Catalysed by citrate synthase: Mesau_01369, Mesau_04033.
2. Citrate => Isocitrate. Citrate <=> cis-Aconitate + H2O (R01325, EC 4.2.1.3). Catalysed by aconitate hydratase: Mesau_00972. Then: Isocitrate <=> cis-Aconitate + H2O (R01900, EC 4.2.1.3). Catalysed by aconitate hydratase: Mesau_00972. Alternatively: Citrate <=> Isocitrate (R01324, EC 4.2.1.3). Catalysed by aconitate hydratase: Mesau_00972.
3. Isocitrate => 2-Oxoglutarate. Isocitrate + NADP+ <=> Oxalosuccinate + NADPH + H+ (R01899, EC 1.1.1.42). Catalysed by isocitrate dehydrogenase: Mesau_04435. Then: Oxalosuccinate <=> 2-Oxoglutarate + CO2 (R00268, EC 1.1.1.42). Catalysed by isocitrate dehydrogenase: Mesau_04435. Alternatively: Isocitrate + NADP+ <=> 2-Oxoglutarate + CO2 + NADPH + H+ (R00267, EC 1.1.1.42). Catalysed by isocitrate dehydrogenase: Mesau_04435.

Ornithine biosynthesis, glutamate => ornithine (module M00028, complete in this genome):
1. L-Glutamate => N-Acetyl-L-glutamate. Acetyl-CoA + L-Glutamate <=> CoA + N-Acetyl-L-glutamate (R00259, EC 2.3.1.1). Catalysed by glutamate N-acetyltransferase / amino-acid N-acetyltransferase: Mesau_01662.
2. N-Acetyl-L-glutamate => N-Acetyl-L-glutamate 5-phosphate. ATP + N-Acetyl-L-glutamate <=> ADP + N-Acetyl-L-glutamate 5-phosphate (R02649, EC 2.7.2.8). Catalysed by acetylglutamate kinase: Mesau_00444.
3. N-Acetyl-L-glutamate 5-phosphate => N-Acetyl-L-glutamate 5-semialdehyde. N-Acetyl-L-glutamate 5-semialdehyde + Orthophosphate + NADP+ <=> N-Acetyl-L-glutamate 5-phosphate + NADPH + H+ (R03443, EC 1.2.1.38). Catalysed by N-acetyl-gamma-glutamyl-phosphate reductase: Mesau_04496.
4. N-Acetyl-L-glutamate 5-semialdehyde => N-Acetylornithine. N-Acetylornithine + 2-Oxoglutarate <=> N-Acetyl-L-glutamate 5-semialdehyde + L-Glutamate (R02283, EC 2.6.1.11). Catalysed by acetylornithine/N-succinyldiaminopimelate aminotransferase: Mesau_06028.
5. N-Acetylornithine => L-Ornithine. N-Acetylornithine + H2O <=> Acetate + L-Ornithine (R00669, EC 3.5.1.16). Catalysed by acetylornithine deacetylase: Mesau_02406, Mesau_02600, Mesau_05352. Alternatively: N-Acetylornithine + L-Glutamate <=> L-Ornithine + N-Acetyl-L-glutamate (R02282, EC 2.3.1.35). Catalysed by glutamate N-acetyltransferase / amino-acid N-acetyltransferase: Mesau_01662.

Leucine biosynthesis, 2-oxoisovalerate => 2-oxoisocaproate (module M00432, complete in this genome):
1. 3-Methyl-2-oxobutanoic acid + Acetyl-CoA => alpha-Isopropylmalate. alpha-Isopropylmalate + CoA <=> Acetyl-CoA + 3-Methyl-2-oxobutanoic acid + H2O (R01213, EC 2.3.3.13). Catalysed by 2-isopropylmalate synthase: Mesau_02120, Mesau_04847.
2. alpha-Isopropylmalate => (2R,3S)-3-Isopropylmalate. alpha-Isopropylmalate <=> 2-Isopropylmaleate + H2O (R03968, EC 4.2.1.33). Catalysed by 3-isopropylmalate/(R)-2-methylmalate dehydratase large subunit: Mesau_01080; 3-isopropylmalate/(R)-2-methylmalate dehydratase small subunit: Mesau_01024. Then: (2R,3S)-3-Isopropylmalate <=> 2-Isopropylmaleate + H2O (R04001, EC 4.2.1.33). Catalysed by 3-isopropylmalate/(R)-2-methylmalate dehydratase large subunit: Mesau_01080; 3-isopropylmalate/(R)-2-methylmalate dehydratase small subunit: Mesau_01024.
3. (2R,3S)-3-Isopropylmalate => 4-Methyl-2-oxopentanoate. (2R,3S)-3-Isopropylmalate + NAD+ <=> (2S)-2-Isopropyl-3-oxosuccinate + NADH + H+ (R04426, EC 1.1.1.85). Catalysed by 3-isopropylmalate dehydrogenase: Mesau_01019. Then: 4-Methyl-2-oxopentanoate + CO2 <=> (2S)-2-Isopropyl-3-oxosuccinate (R01652). Non-enzymatic.

Ectoine biosynthesis, aspartate => ectoine (module M00033, partly present):
1. L-Aspartate => 4-Phospho-L-aspartate. ATP + L-Aspartate <=> ADP + 4-Phospho-L-aspartate (R00480, EC 2.7.2.4). Catalysed by aspartate kinase: Mesau_01676.
2. 4-Phospho-L-aspartate => L-Aspartate 4-semialdehyde. L-Aspartate 4-semialdehyde + Orthophosphate + NADP+ <=> 4-Phospho-L-aspartate + NADPH + H+ (R02291, EC 1.2.1.11). Catalysed by aspartate-semialdehyde dehydrogenase: Mesau_01014.
3. L-Aspartate 4-semialdehyde => L-2,4-Diaminobutanoate. L-Glutamate + L-Aspartate 4-semialdehyde <=> 2-Oxoglutarate + L-2,4-Diaminobutanoate (R06977, EC 2.6.1.76). Catalysed by diaminobutyrate-2-oxoglutarate transaminase: Mesau_05830.
4. L-2,4-Diaminobutanoate => N(gamma)-Acetyldiaminobutyrate. Reaction R06978.
5. N(gamma)-Acetyldiaminobutyrate => Ectoine. Reaction R06979.

Isoleucine biosynthesis, pyruvate => 2-oxobutanoate (module M00535, partly present):
1. Pyruvate => (R)-2-Methylmalate. Reaction R07399.
2. (R)-2-Methylmalate => 2-Methylmaleate. (R)-2-Methylmalate <=> 2-Methylmaleate + H2O (R03896, EC 4.2.1.35). Catalysed by 3-isopropylmalate/(R)-2-methylmalate dehydratase large subunit: Mesau_01080; 3-isopropylmalate/(R)-2-methylmalate dehydratase small subunit: Mesau_01024.
3. 2-Methylmaleate => D-erythro-3-Methylmalate. 2-Methylmaleate + H2O <=> D-erythro-3-Methylmalate (R03898, EC 4.2.1.35). Catalysed by 3-isopropylmalate/(R)-2-methylmalate dehydratase large subunit: Mesau_01080; 3-isopropylmalate/(R)-2-methylmalate dehydratase small subunit: Mesau_01024.
4. D-erythro-3-Methylmalate => 2-Oxobutanoate. 2-Oxobutanoate + CO2 + NADH + H+ <=> D-erythro-3-Methylmalate + NAD+ (R00994, EC 1.1.1.85). Catalysed by 3-isopropylmalate dehydrogenase: Mesau_01019.

Further reactions:
* Links 2-Oxoglutarate + L-Phenylalanine and L-Glutamate + Phenylpyruvate. L-Phenylalanine + 2-Oxoglutarate <=> Phenylpyruvate + L-Glutamate (R00694, EC 2.6.1.1). Catalysed by aspartate aminotransferase: Mesau_01968, Mesau_02287; aspartate aminotransferase: Mesau_04160.
* Links 2-Oxoglutarate + L-Tyrosine and L-Glutamate + 3-(4-Hydroxyphenyl)pyruvate. L-Tyrosine + 2-Oxoglutarate <=> 3-(4-Hydroxyphenyl)pyruvate + L-Glutamate (R00734, EC 2.6.1.1). Catalysed by aspartate aminotransferase: Mesau_01968, Mesau_02287; aspartate aminotransferase: Mesau_04160.
* 2-Oxoglutarate => Succinyl-CoA. 2-Oxoglutarate + CoA + NAD+ <=> Succinyl-CoA + CO2 + NADH + H+ (R08549, EC 1.2.1.105). Catalysed by 2-oxoglutarate dehydrogenase E1 component: Mesau_01063; dihydrolipoyl dehydrogenase: Mesau_00865, Mesau_01067, Mesau_04175; 2-oxoglutarate dehydrogenase E2 component (dihydrolipoamide succinyltransferase): Mesau_01064.
* 2-Oxoadipate => Glutaryl-CoA. 2-Oxoadipate + CoA + NAD+ <=> Glutaryl-CoA + CO2 + NADH + H+ (R01933, EC 1.2.1.-). Catalysed by dihydrolipoyl dehydrogenase: Mesau_00865, Mesau_01067, Mesau_04175; 2-oxoglutarate dehydrogenase E2 component (dihydrolipoamide succinyltransferase): Mesau_01064.
* Pyruvate => Acetyl-CoA. Pyruvate + CoA + NAD+ <=> Acetyl-CoA + CO2 + NADH + H+ (R00209, EC 1.2.1.104). Catalysed by pyruvate dehydrogenase E1 component subunit alpha: Mesau_04180; pyruvate dehydrogenase E1 component subunit beta: Mesau_04179; dihydrolipoyl dehydrogenase: Mesau_00865, Mesau_01067, Mesau_04175; pyruvate dehydrogenase E2 component (dihydrolipoyllysine-residue acetyltransferase): Mesau_01526, Mesau_04178.
* 3-Methyl-2-oxobutanoic acid => 2-Methylpropanoyl-CoA. 3-Methyl-2-oxobutanoic acid + CoA + NAD+ <=> 2-Methylpropanoyl-CoA + CO2 + NADH + H+ (R01210, EC 1.2.1.25). Catalysed by 2-oxoisovalerate dehydrogenase E1 component subunit alpha: Mesau_00862; 2-oxoisovalerate dehydrogenase E1 component subunit beta: Mesau_00863; dihydrolipoyl dehydrogenase: Mesau_00865, Mesau_01067, Mesau_04175; 2-oxoisovalerate dehydrogenase E2 component (dihydrolipoyl transacylase): Mesau_00864.
* 2-Oxobutanoate <=> (S)-2-Aminobutanoate. (S)-2-Aminobutanoate + 2-Oxoglutarate <=> 2-Oxobutanoate + L-Glutamate (R10991, EC 2.6.1.42). Catalysed by branched-chain amino acid aminotransferase: Mesau_02216, Mesau_04967.
* (S)-3-Methyl-2-oxopentanoic acid => (S)-2-Methylbutanoyl-CoA. (S)-3-Methyl-2-oxopentanoic acid + CoA + NAD+ <=> (S)-2-Methylbutanoyl-CoA + CO2 + NADH + H+ (R03171, EC 1.2.1.25). Catalysed by 2-oxoisovalerate dehydrogenase E1 component subunit alpha: Mesau_00862; 2-oxoisovalerate dehydrogenase E1 component subunit beta: Mesau_00863; dihydrolipoyl dehydrogenase: Mesau_00865, Mesau_01067, Mesau_04175; 2-oxoisovalerate dehydrogenase E2 component (dihydrolipoyl transacylase): Mesau_00864.
* Oxaloacetate <=> L-Aspartate. L-Aspartate + 2-Oxoglutarate <=> Oxaloacetate + L-Glutamate (R00355, EC 2.6.1.1). Catalysed by aspartate aminotransferase: Mesau_01968, Mesau_02287; aspartate aminotransferase: Mesau_04160.
* alpha-Isopropylmalate => (2R,3S)-3-Isopropylmalate. (2R,3S)-3-Isopropylmalate <=> alpha-Isopropylmalate (R10170, EC 4.2.1.33). Catalysed by 3-isopropylmalate/(R)-2-methylmalate dehydratase large subunit: Mesau_01080; 3-isopropylmalate/(R)-2-methylmalate dehydratase small subunit: Mesau_01024.
* (2R,3S)-3-Isopropylmalate => 4-Methyl-2-oxopentanoate. (2R,3S)-3-Isopropylmalate + NAD+ <=> 4-Methyl-2-oxopentanoate + CO2 + NADH + H+ (R10052, EC 1.1.1.85). Catalysed by 3-isopropylmalate dehydrogenase: Mesau_01019.
* 4-Methyl-2-oxopentanoate <=> L-Leucine. L-Leucine + 2-Oxoglutarate <=> 4-Methyl-2-oxopentanoate + L-Glutamate (R01090, EC 2.6.1.42). Catalysed by branched-chain amino acid aminotransferase: Mesau_02216, Mesau_04967.
* 4-Methyl-2-oxopentanoate => 3-Methylbutanoyl-CoA. 4-Methyl-2-oxopentanoate + CoA + NAD+ <=> 3-Methylbutanoyl-CoA + CO2 + NADH + H+ (R01651, EC 1.2.1.25). Catalysed by 2-oxoisovalerate dehydrogenase E1 component subunit alpha: Mesau_00862; 2-oxoisovalerate dehydrogenase E1 component subunit beta: Mesau_00863; dihydrolipoyl dehydrogenase: Mesau_00865, Mesau_01067, Mesau_04175; 2-oxoisovalerate dehydrogenase E2 component (dihydrolipoyl transacylase): Mesau_00864.
* L-Alanine <=> Pyruvate. L-Alanine + Glyoxylate <=> Pyruvate + Glycine (R00369, EC 2.6.1.44). Catalysed by alanine-glyoxylate transaminase / serine-glyoxylate transaminase / serine-pyruvate transaminase: Mesau_00945, Mesau_03585.
* 2-(2'-Methylthio)ethylmalic acid <=> 3-(2'-Methylthio)ethylmalic acid (R08620, EC 4.2.1.170). Catalysed by 3-isopropylmalate/(R)-2-methylmalate dehydratase large subunit: Mesau_01080.
* Links 2-Oxo-5-methylthiopentanoic acid and Homomethionine. 2-Oxo-5-methylthiopentanoic acid + L-Amino acid <=> Homomethionine + 2-Oxo acid (R08622, EC 2.6.1.-). Catalysed by branched-chain amino acid aminotransferase: Mesau_02216, Mesau_04967.
* 2-(3'-Methylthio)propylmalic acid <=> 3-(3'-Methylthio)propylmalic acid (R08624, EC 4.2.1.170). Catalysed by 3-isopropylmalate/(R)-2-methylmalate dehydratase large subunit: Mesau_01080.
* Links 2-Oxo-6-methylthiohexanoic acid and Dihomomethionine. 2-Oxo-6-methylthiohexanoic acid + L-Amino acid <=> Dihomomethionine + 2-Oxo acid (R08626, EC 2.6.1.-). Catalysed by branched-chain amino acid aminotransferase: Mesau_02216, Mesau_04967.
* 2-(4'-Methylthio)butylmalic acid <=> 3-(4'-Methylthio)butylmalic acid (R08628, EC 4.2.1.170). Catalysed by 3-isopropylmalate/(R)-2-methylmalate dehydratase large subunit: Mesau_01080.
* 2-(5'-Methylthio)pentylmalic acid <=> 3-(5'-Methylthio)pentylmalic acid (R08634, EC 4.2.1.170). Catalysed by 3-isopropylmalate/(R)-2-methylmalate dehydratase large subunit: Mesau_01080.
* 2-(6'-Methylthio)hexylmalic acid <=> 3-(6'-Methylthio)hexylmalic acid (R08641, EC 4.2.1.170). Catalysed by 3-isopropylmalate/(R)-2-methylmalate dehydratase large subunit: Mesau_01080.
* 2-(7'-Methylthio)heptylmalic acid <=> 3-(7'-Methylthio)heptylmalic acid (R08645, EC 4.2.1.170). Catalysed by 3-isopropylmalate/(R)-2-methylmalate dehydratase large subunit: Mesau_01080.

Modules complete in this genome:
* Valine/isoleucine biosynthesis, pyruvate => valine / 2-oxobutanoate => isoleucine (M00019)
* Ornithine biosynthesis, glutamate => ornithine (M00028)
* Citrate cycle, first carbon oxidation, oxaloacetate => 2-oxoglutarate (M00010)
* Citrate cycle, second carbon oxidation, 2-oxoglutarate => oxaloacetate (M00011)
* Leucine biosynthesis, 2-oxoisovalerate => 2-oxoisocaproate (M00432)
* Pyruvate oxidation, pyruvate => acetyl-CoA (M00307)
